Cardiolipin Biosynthesis CL(14:0/14:0/a-15:0/18:2(9Z,11Z)) (SMP0273539)

Organism: Mus musculus
Category: Metabolite Pathway / Metabolic

Summary
Cardiolipin (CL) is an important component of the inner mitochondrial membrane where it constitutes about 20% of the total lipid composition. It is essential for the optimal function of numerous enzymes that are involved in mitochondrial energy metabolism (Wikipedia). Cardiolipin biosynthesis occurs mainly in the mitochondria, but there also exists an alternative synthesis route for CDP-diacylglycerol that takes place in the endoplasmic reticulum. This second route may supplement this pathway. All membrane-localized enzymes are coloured dark green in the image. First, dihydroxyacetone phosphate (or glycerone phosphate) from glycolysis is used by the cytosolic enzyme glycerol-3-phosphate dehydrogenase [NAD(+)] to synthesize sn-glycerol 3-phosphate. Second, the mitochondrial outer membrane enzyme glycerol-3-phosphate acyltransferase esterifies an acyl-group to the sn-1 position of sn-glycerol 3-phosphate to form 1-acyl-sn-glycerol 3-phosphate (lysophosphatidic acid or LPA). Third, the enzyme 1-acyl-sn-glycerol-3-phosphate acyltransferase converts LPA into phosphatidic acid (PA or 1,2-diacyl-sn-glycerol 3-phosphate) by esterifying an acyl-group to the sn-2 position of the glycerol backbone. PA is then transferred to the inner mitochondrial membrane to continue cardiolipin synthesis. Fourth, magnesium-dependent phosphatidate cytidylyltransferase catalyzes the conversion of PA into CDP-diacylglycerol. Fifth, CDP-diacylglycerol--glycerol-3-phosphate 3-phosphatidyltransferase synthesizes phosphatidylglycerophosphate (PGP). Sixth, phosphatidylglycerophosphatase and protein-tyrosine phosphatase dephosphorylates PGP to form phosphatidylglycerol (PG). Last, cardiolipin synthase catalyzes the synthesis of cardiolipin by transferring a phosphatidyl group from a second CDP-diacylglycerol to PG. It requires a divalent metal cation cofactor.

Reactions among these elements
1. Dihydroxyacetone phosphate + NADH => Glycerol 3-phosphate + NAD; catalysed by Glycerol-3-phosphate dehydrogenase [NAD(+)], cytoplasmic (Gpd1)
2. CDP-DG(14:0/14:0) + Glycerol 3-phosphate => PGP(14:0/14:0) + Cytidine monophosphate; catalysed by CDP-diacylglycerol--glycerol-3-phosphate 3-phosphatidyltransferase, mitochondrial
3. Tetradecanoyl-CoA  + Glycerol 3-phosphate => Coenzyme A + LysoPA(14:0/0:0); catalysed by Glycerol-3-phosphate acyltransferase (Gpam), glycerol-3-phosphate acyltransferase
4. LysoPA(14:0/0:0) + Tetradecanoyl-CoA  => Coenzyme A + PA(14:0/14:0); catalysed by 1-Acyl-sn-glycerol-3-phosphate acyltransferase epsilon

Proteins
Glycerol-3-phosphate dehydrogenase [NAD(+)], cytoplasmic (Gpd1, P13707); Glycerol-3-phosphate dehydrogenase [NAD(+)], cytoplasmic (Gpd1, Q5DTS5); 1-Acyl-sn-glycerol-3-phosphate acyltransferase epsilon (Agpat5, Q9D1E8); 1-acyl-sn-glycerol-3-phosphate acyltransferase epsilon (Agpat5, Q8CGN6); Phosphatidate cytidylyltransferase 2 (Cds2, Q99L43); Phosphatidate cytidylyltransferase 2 (Cds2, Q6NSU1); CDP-diacylglycerol--glycerol-3-phosphate 3-phosphatidyltransferase, mitochondrial (Pgs1, Q8BHF7); CDP-diacylglycerol--glycerol-3-phosphate 3-phosphatidyltransferase, mitochondrial (Pgs1, Q8R4R7); Phosphatidylglycerophosphatase and protein-tyrosine phosphatase 1 (Ptpmt1, Q66GT5); Phosphatidylglycerophosphatase and protein-tyrosine phosphatase 1 (Ptpmt1, Q9D622); Glycerol-3-phosphate acyltransferase; Cardiolipin synthase

Genes in the diagram
Gpam, Crls1

Metabolites
CDP-DG(14:0/14:0); CDP-DG(a-15:0/18:2(9Z,11Z)); Coenzyme A; Cytidine monophosphate; Cytidine triphosphate; Dihydroxyacetone phosphate; Glycerol 3-phosphate; Hydrogen Ion; LysoPA(14:0/0:0); NAD; NADH; PA(14:0/14:0); PG(16:0/16:0); PGP(14:0/14:0); Phosphate; Pyrophosphate; Tetradecanoyl-CoA ; Water

References
PMID 3027100, PMID 3755721, PMID 3015943, PMID 1721057, PMID 16682971, PMID 16141072